Urea cycle and metabolism of amino groups in Pseudomonas aeruginosa UCBPP-PA14
Subsystem of Pseudomonas aeruginosa UCBPP-PA14 ABTGC (ccomee/python-file), a genome-scale metabolic model of Pseudomonas aeruginosa UCBPP-PA14. It holds 3 reactions and 7 genes.

reaction | equation | compartment | EC | gene rule | PMID
rxn02465: N-acetyl-g-glutamyl-phosphate reductase | NADP + Phosphate + 2-Acetamido-5-oxopentanoate → NADPH + n-acetylglutamyl-phosphate | cytosol | 1.2.1.38 | argC | -
rxn00405: Arginine decarboxylase | L-Arginine + H+ → CO2 + Agmatine | cytosol | 4.1.1.19 | speA or speC or adi | -
rxn00101: urease | H2O + 2 H+ + Urea → CO2 + 2 NH3 | cytosol | 3.5.1.5 | ureC or (ureA and ureB) | -